bin_010 (David-Lee86/min-com-choc): L-isoleucine biosynthesis I (from threonine)
Organism: an organism or community that the file does not name
7 reactions and 14 genes.

1. RXN-15122
   L-threonine => (2Z)-2-aminobut-2-enoate + H2O + H+  (cytosol)

2. RXN-15121
   (2Z)-2-aminobut-2-enoate => 2-iminobutanoate  (cytosol)

3. RXN-15123
   2-iminobutanoate + H2O + H+ => 2-oxobutanoate + ammonium  (cytosol)

4. 2-aceto-2-hydroxy-butyrate synthase (ACETOOHBUTSYN-RXN)
   H+ + pyruvate + 2-oxobutanoate => (S)-2-aceto-2-hydroxybutanoate + CO2  (cytosol)
   Genes: (bin_010_contig22_5243_5824_+) or (bin_010_contig9_8588_9142_-) or (bin_010_contig22_4137_5285_+) or (bin_010_contig9_6930_7454_-) or (bin_010_contig9_7512_8561_-)

5. ketol-acid reductoisomerase (2-Acetolactate) (ACETOOHBUTREDUCTOISOM-RXN)
   H+ + (S)-2-aceto-2-hydroxybutanoate + NADPH => (R)-2,3-dihydroxy-3-methylpentanoate + NADP+  (cytosol)
   Genes: bin_010_contig9_5786_6874_-

6. 2,3-Dihydroxy-3-methylvalerate dehydratase (DIHYDROXYMETVALDEHYDRAT-RXN)
   (R)-2,3-dihydroxy-3-methylpentanoate => (3S)-3-methyl-2-oxopentanoate + H2O  (cytosol)
   Genes: (bin_010_contig13_32445_32777_+) or (bin_010_contig20_127374_128504_+) or (bin_010_contig20_128617_129075_+) or (bin_010_contig13_31001_32572_+) or (bin_010_contig20_129072_129323_+)

7. L-Isoleucine:2-oxoglutarate aminotransferase (BRANCHED-CHAINAMINOTRANSFERILEU-RXN)
   L-glutamate + (3S)-3-methyl-2-oxopentanoate => L-isoleucine + 2-oxoglutarate  (cytosol)
   Genes: (bin_010_contig9_27263_27700_-) or (bin_010_contig9_26895_27200_-) or (bin_010_contig26_121972_123072_+)